glycerol degradation I in an organism or community that the file does not name
Subsystem of filtered-Reactions.tbl (DriesClose/Validation-PaRMMoSaHN), a genome-scale metabolic model of an organism or community that the file does not name. It holds 8 reactions and 4 genes.

reaction | equation | compartment | EC | gene rule | PMID
rxn00615_c0: ATP:glycerol 3-phosphotransferase | ATP + Glycerol -> H+ + ADP + Glycerol-3-phosphate | cytosol | 2.7.1.30 | MAHDIM_07120 or MAHDIM_08205 or MAHDIM_12415 | -
rxn05739_c0: glycerol-3-phosphate dehydrogenase (menaquinone 7) | Glycerol-3-phosphate + Menaquinone 7 -> Glycerone-phosphate + mql7 | cytosol | 1.1.5.3 | MAHDIM_07115 | -
rxn08556_c0: sn-glycerol 3-phosphate:ubiquinone-8 oxidoreductase | Glycerol-3-phosphate + Ubiquinone-8 -> Glycerone-phosphate + Ubiquinol-8 | cytosol | 1.1.5.3 | MAHDIM_07115 | -
rxn08557_c0: glycerol-3-phosphate dehydrogenase (menaquinone-8) | Glycerol-3-phosphate + Menaquinone 8 -> Glycerone-phosphate + Menaquinol 8 | cytosol | 1.1.5.3 | MAHDIM_07115 | -
rxn08558_c0: anaerobic glycerol-3-phosphate dehydrogenase | Glycerol-3-phosphate + 2-Demethylmenaquinone 8 -> Glycerone-phosphate + 2-Demethylmenaquinol 8 | cytosol | 1.1.5.3 | MAHDIM_07115 | -
rxn13709_c0: glycerol-3-phosphate dehydrogenase (methylmenaquinone 7) | Glycerol-3-phosphate + methylmenaquinone 7 -> Glycerone-phosphate + methymenaquinol 7 | cytosol | 1.1.5.3 | MAHDIM_07115 | -
rxn14017_c0: sn-glycerol 3-phosphate:ubiquinone oxidoreductase | Glycerol-3-phosphate + Q -> Glycerone-phosphate + QH2 | cytosol | 1.1.5.3 | MAHDIM_07115 | -
rxn14229_c0: sn-glycerol 3-phosphate:quinone oxidoreductase | Glycerol-3-phosphate + Chinone -> Glycerone-phosphate + Quinol | cytosol | 1.1.5.3 | MAHDIM_07115 | -